# Cardiolipin Biosynthesis CL(a-13:0/a-15:0/i-20:0/i-24:0)[rac] (SMP0360940)

Organism: Homo sapiens
Category: Metabolite Pathway / Metabolic

## Description
Cardiolipin (CL) is an important component of the inner mitochondrial membrane where it constitutes about 20% of the total lipid composition. It is essential for the optimal function of numerous enzymes that are involved in mitochondrial energy metabolism (Wikipedia). Cardiolipin biosynthesis occurs mainly in the mitochondria, but there also exists an alternative synthesis route for CDP-diacylglycerol that takes place in the endoplasmic reticulum. This second route may supplement this pathway. All membrane-localized enzymes are coloured dark green in the image. First, dihydroxyacetone phosphate (or glycerone phosphate) from glycolysis is used by the cytosolic enzyme glycerol-3-phosphate dehydrogenase [NAD(+)] to synthesize sn-glycerol 3-phosphate. Second, the mitochondrial outer membrane enzyme glycerol-3-phosphate acyltransferase esterifies an acyl-group to the sn-1 position of sn-glycerol 3-phosphate to form 1-acyl-sn-glycerol 3-phosphate (lysophosphatidic acid or LPA). Third, the enzyme 1-acyl-sn-glycerol-3-phosphate acyltransferase converts LPA into phosphatidic acid (PA or 1,2-diacyl-sn-glycerol 3-phosphate) by esterifying an acyl-group to the sn-2 position of the glycerol backbone. PA is then transferred to the inner mitochondrial membrane to continue cardiolipin synthesis. Fourth, magnesium-dependent phosphatidate cytidylyltransferase catalyzes the conversion of PA into CDP-diacylglycerol. Fifth, CDP-diacylglycerol--glycerol-3-phosphate 3-phosphatidyltransferase synthesizes phosphatidylglycerophosphate (PGP). Sixth, phosphatidylglycerophosphatase and protein-tyrosine phosphatase dephosphorylates PGP to form phosphatidylglycerol (PG). Last, cardiolipin synthase catalyzes the synthesis of cardiolipin by transferring a phosphatidyl group from a second CDP-diacylglycerol to PG. It requires a divalent metal cation cofactor.

## Proteins
Glycerol-3-phosphate dehydrogenase [NAD(+)], cytoplasmic (GPD1, P21695); 1-Acyl-sn-glycerol-3-phosphate acyltransferase epsilon (AGPAT5, Q9NUQ2); Phosphatidate cytidylyltransferase 2 (CDS2, O95674); CDP-diacylglycerol--glycerol-3-phosphate 3-phosphatidyltransferase, mitochondrial (PGS1, Q32NB8); Phosphatidylglycerophosphatase and protein-tyrosine phosphatase 1 (PTPMT1, Q8WUK0); Cardiolipin synthase (CRLS1, Q9UJA2); Glycerol-3-phosphate acyltransferase

## Genes in the diagram
GPAM

## Metabolites
Anteisopentadecanoyl-CoA; Anteisotridecanoyl-CoA; CDP-DG(a-13:0/a-15:0); CDP-DG(i-20:0/i-24:0); Coenzyme A; Cytidine monophosphate; Cytidine triphosphate; Dihydroxyacetone phosphate; Glycerol 3-phosphate; Hydrogen Ion; LysoPA(a-13:0/0:0); NAD; NADH; PA(a-13:0/a-15:0); PG(16:0/16:0); PGP(a-13:0/a-15:0); Phosphate; Pyrophosphate; Water

## Reactions among these elements
1. Dihydroxyacetone phosphate + NADH => Glycerol 3-phosphate + NAD; catalysed by Glycerol-3-phosphate dehydrogenase [NAD(+)], cytoplasmic (GPD1)
2. Anteisotridecanoyl-CoA + Glycerol 3-phosphate => Coenzyme A + LysoPA(a-13:0/0:0); catalysed by Glycerol-3-phosphate acyltransferase (GPAM)
3. LysoPA(a-13:0/0:0) + Anteisopentadecanoyl-CoA => PA(a-13:0/a-15:0) + Coenzyme A; catalysed by 1-Acyl-sn-glycerol-3-phosphate acyltransferase epsilon (AGPAT5)
4. Cytidine triphosphate + PA(a-13:0/a-15:0) => Pyrophosphate + CDP-DG(a-13:0/a-15:0); catalysed by Phosphatidate cytidylyltransferase 2 (CDS2)
5. CDP-DG(a-13:0/a-15:0) + Glycerol 3-phosphate => PGP(a-13:0/a-15:0) + Cytidine monophosphate; catalysed by CDP-diacylglycerol--glycerol-3-phosphate 3-phosphatidyltransferase, mitochondrial (PGS1)

## References
PMID 16678169, PMID 21173190, PMID 22409430, PMID 16460752, PMID 24549054, PMID 7772607, PMID 14702039, PMID 17974005